Galactose metabolism in Odoribacter splanchnicus 1651/6, DSM 20712
Subsystem of AGORA 1.03 Odoribacter splanchnicus 1651/6, DSM 20712, a genome-scale metabolic model of Odoribacter splanchnicus 1651/6, DSM 20712. It holds 5 reactions and 10 genes.

reaction | equation | compartment | EC | gene rule | PMID
LACZ: b-galactosidase | H2O + Lactose => D-Galactose + D-glucose | cytosol | 3.2.1.108, 3.2.1.23 | 709991.5.peg.1695 or 709991.5.peg.2363 or 709991.5.peg.1696 or 709991.5.peg.2998 or 709991.5.peg.3285 | -
GALK: Galactokinase | ATP + D-Galactose => ADP + (2R,3R,4S,5R,6R)-3,4,5-trihydroxy-6-(hydroxymethyl)oxan-2-yl phosphate + H+ | cytosol | - | 709991.5.peg.2224 or 709991.5.peg.31 | -
UGLT: UDPglucose-Hexose-1-Phosphate Uridylyltransferase | (2R,3R,4S,5R,6R)-3,4,5-trihydroxy-6-(hydroxymethyl)oxan-2-yl phosphate + UDPglucose <=> D-Glucose 1-phosphate + UDP-D-galactose(2-) | cytosol | 2.7.7.12 | - | -
GALUi: UTP-glucose-1-phosphate uridylyltransferase (irreversible) | D-Glucose 1-phosphate + H+ + UTP => Diphosphate + UDPglucose | cytosol | 2.7.7.64, 2.7.7.9 | - | -
UDPG4E: UDPglucose 4-Epimerase | UDPglucose <=> UDP-D-galactose(2-) | cytosol | 5.1.3.2 | 709991.5.peg.3341 or 709991.5.peg.3798 or 709991.5.peg.3203 | -